Transport, Inner Membrane in an organism or community that the file does not name (part 1 of 2)
Subsystem of SRR9206150.asm1 (Gibbons-Lab/2021_microbiome_course_data), a genome-scale metabolic model of an organism or community that the file does not name. It holds 223 reactions and 82 genes.
The model file names no subsystems; reactions are grouped by the subsystem or pathway that their identifiers have in BiGG, VMH, KEGG or MetaCyc, so a group may be only a fragment of its pathway.

1. 1,2 diacylglycerol transport via flipping (periplasm to cytoplasm, n-C12:0)
   1,2-Diacyl-sn-glycerol (didodecanoyl, n-C12:0) [periplasm] -> 1,2-Diacyl-sn-glycerol (didodecanoyl, n-C12:0) [cytosol]

2. 1,2 diacylglycerol transport via flipping (periplasm to cytoplasm, n-C14:0)
   1,2-Diacyl-sn-glycerol (ditetradecanoyl, n-C14:0) [periplasm] -> 1,2-Diacyl-sn-glycerol (ditetradecanoyl, n-C14:0) [cytosol]

3. 1,2 diacylglycerol transport via flipping (periplasm to cytoplasm, n-C14:1)
   1,2-Diacyl-sn-glycerol (ditetradec-7-enoyl, n-C14:1) [periplasm] -> 1,2-Diacyl-sn-glycerol (ditetradec-7-enoyl, n-C14:1) [cytosol]

4. 1,2 diacylglycerol transport via flipping (periplasm to cytoplasm, n-C16:0)
   1,2-Diacyl-sn-glycerol (dihexadecanoyl, n-C16:0) [periplasm] -> 1,2-Diacyl-sn-glycerol (dihexadecanoyl, n-C16:0) [cytosol]

5. 1,2 diacylglycerol transport via flipping (periplasm to cytoplasm, n-C16:1)
   1,2-Diacyl-sn-glycerol (dihexadec-9-enoyl, n-C16:1) [periplasm] -> 1,2-Diacyl-sn-glycerol (dihexadec-9-enoyl, n-C16:1) [cytosol]

6. 1,2 diacylglycerol transport via flipping (periplasm to cytoplasm, n-C18:0)
   1,2-Diacyl-sn-glycerol (dioctadecanoyl, n-C18:0) [periplasm] -> 1,2-Diacyl-sn-glycerol (dioctadecanoyl, n-C18:0) [cytosol]

7. 1,2 diacylglycerol transport via flipping (periplasm to cytoplasm, n-C18:1)
   1,2-Diacyl-sn-glycerol (dioctadec-11-enoyl, n-C18:1) [periplasm] -> 1,2-Diacyl-sn-glycerol (dioctadec-11-enoyl, n-C18:1) [cytosol]

8. (R)-Propane-1,2-diol facilitated transport (periplasm)
   (R)-Propane-1,2-diol [periplasm] <-> (R)-Propane-1,2-diol [cytosol]
   Genes: k141_82_166

9. (S)-Propane-1,2-diol facilitated transport (periplasm)
   (S)-Propane-1,2-diol [periplasm] <-> (S)-Propane-1,2-diol [cytosol]
   Genes: k141_82_166

10. 1,4-alpha-D-glucan transport via ABC system (periplasm)
   1,4-alpha-D-glucan [periplasm] + ATP [cytosol] + H2O [cytosol] -> 1,4-alpha-D-glucan [cytosol] + ADP [cytosol] + H+ [cytosol] + Phosphate [cytosol]
   Genes: k141_20_30 or k141_81_15

11. 2 5 diketo D gluconate transport via proton symport  reversible  periplasm
   2,5-diketo-D-gluconate [periplasm] + H+ [periplasm] -> 2,5-diketo-D-gluconate [cytosol] + H+ [cytosol]

12. 2-Acyl-sn-glycero-3-phosphoethanolamine (n-C12:0) transporter via facilitated diffusion (periplasm)
   2-Acyl-sn-glycero-3-phosphoethanolamine (n-C12:0) [periplasm] -> 2-Acyl-sn-glycero-3-phosphoethanolamine (n-C12:0) [cytosol]

13. 2-Acyl-sn-glycero-3-phosphoethanolamine (n-C14:0) transporter via facilitated diffusion (periplasm)
   2-Acyl-sn-glycero-3-phosphoethanolamine (n-C14:0) [periplasm] -> 2-Acyl-sn-glycero-3-phosphoethanolamine (n-C14:0) [cytosol]

14. 2-Acyl-sn-glycero-3-phosphoethanolamine (n-C14:1) transporter via facilitated diffusion (periplasm)
   2-Acyl-sn-glycero-3-phosphoethanolamine (n-C14:1) [periplasm] -> 2-Acyl-sn-glycero-3-phosphoethanolamine (n-C14:1) [cytosol]

15. 2-Acyl-sn-glycero-3-phosphoethanolamine (n-C16:0) transporter via facilitated diffusion (periplasm)
   2-Acyl-sn-glycero-3-phosphoethanolamine (n-C16:0) [periplasm] -> 2-Acyl-sn-glycero-3-phosphoethanolamine (n-C16:0) [cytosol]

16. 2-Acyl-sn-glycero-3-phosphoethanolamine (n-C16:1) transporter via facilitated diffusion (periplasm)
   2-Acyl-sn-glycero-3-phosphoethanolamine (n-C16:1) [periplasm] -> 2-Acyl-sn-glycero-3-phosphoethanolamine (n-C16:1) [cytosol]

17. 2-Acyl-sn-glycero-3-phosphoethanolamine (n-C18:0) transporter via facilitated diffusion (periplasm)
   2-Acyl-sn-glycero-3-phosphoethanolamine (n-C18:0) [periplasm] -> 2-Acyl-sn-glycero-3-phosphoethanolamine (n-C18:0) [cytosol]

18. 2-Acyl-sn-glycero-3-phosphoethanolamine (n-C18:1) transporter via facilitated diffusion (periplasm)
   2-Acyl-sn-glycero-3-phosphoethanolamine (n-C18:1) [periplasm] -> 2-Acyl-sn-glycero-3-phosphoethanolamine (n-C18:1) [cytosol]

19. 2-Acyl-sn-glycero-3-phosphoglycerol (n-C12:0) transporter via facilitated diffusion (periplasm)
   2-Acyl-sn-glycero-3-phosphoglycerol (n-C12:0) [periplasm] -> 2-Acyl-sn-glycero-3-phosphoglycerol (n-C12:0) [cytosol]

20. 2-Acyl-sn-glycero-3-phosphoglycerol (n-C14:1) transporter via facilitated diffusion (periplasm)
   2-Acyl-sn-glycero-3-phosphoglycerol (n-C14:1) [periplasm] -> 2-Acyl-sn-glycero-3-phosphoglycerol (n-C14:1) [cytosol]

21. 2-Acyl-sn-glycero-3-phosphoglycerol (n-C16:1) transporter via facilitated diffusion (periplasm)
   2-Acyl-sn-glycero-3-phosphoglycerol (n-C16:1) [periplasm] -> 2-Acyl-sn-glycero-3-phosphoglycerol (n-C16:1) [cytosol]

22. 2-Acyl-sn-glycero-3-phosphoglycerol (n-C18:1) transporter via facilitated diffusion (periplasm)
   2-Acyl-sn-glycero-3-phosphoglycerol (n-C18:1) [periplasm] -> 2-Acyl-sn-glycero-3-phosphoglycerol (n-C18:1) [cytosol]

23. 2 ketogluconate transporter
   2-Dehydro-D-gluconate [periplasm] + H+ [periplasm] -> 2-Dehydro-D-gluconate [cytosol] + H+ [cytosol]

24. 4 Oxopentanoate transport via Na symport
   4 Oxopentanoate [periplasm] + Sodium [periplasm] -> 4 Oxopentanoate [cytosol] + Sodium [cytosol]

25. N-Acetyl-D-glucosamine transport via PEP:Pyr PTS  (periplasm)
   N-Acetyl-D-glucosamine [periplasm] + Phosphoenolpyruvate [cytosol] -> N-Acetyl-D-glucosamine 6-phosphate [cytosol] + Pyruvate [cytosol]
   Genes: k141_85_42

26. Adenine transport via proton symport (reversible) (periplasm)
   Adenine [periplasm] + H+ [periplasm] -> Adenine [cytosol] + H+ [cytosol]
   Genes: k141_90_209

27. Adenosine transport in via proton symport (periplasm)
   Adenosine [periplasm] + H+ [periplasm] -> Adenosine [cytosol] + H+ [cytosol]
   Genes: k141_90_55

28. D-alanyl-D-alanine (DalaDala) transport via ABC system (periplasm)
   D-Alanyl-D-alanine [periplasm] + ATP [cytosol] + H2O [cytosol] -> ADP [cytosol] + D-Alanyl-D-alanine [cytosol] + H+ [cytosol] + Phosphate [cytosol]
   Genes: k141_116_139

29. L-alanine transport via ABC system (periplasm)
   L-Alanine [periplasm] + ATP [cytosol] + H2O [cytosol] -> ADP [cytosol] + L-Alanine [cytosol] + H+ [cytosol] + Phosphate [cytosol]
   Genes: k141_1_33 or k141_29_6 or (k141_29_6 and k141_43_27)

30. L-alanine transport in via proton symport (periplasm)
   L-Alanine [periplasm] + H+ [periplasm] -> L-Alanine [cytosol] + H+ [cytosol]
   Genes: k141_90_109

31. L-alanine transport in via sodium symport (periplasm)
   L-Alanine [periplasm] + Sodium [periplasm] -> L-Alanine [cytosol] + Sodium [cytosol]
   Genes: k141_90_212

32. D-allose transport via ABC system (periplasm)
   D-Allose [periplasm] + ATP [cytosol] + H2O [cytosol] -> ADP [cytosol] + D-Allose [cytosol] + H+ [cytosol] + Phosphate [cytosol]
   Genes: k141_43_27

33. Ampicilin transport  periplasm
   Ampicillin [periplasm] -> Ampicillin [cytosol]

34. L-arginine transport via ABC system (periplasm), EC 3.6.3.21
   L-Arginine [periplasm] + ATP [cytosol] + H2O [cytosol] -> ADP [cytosol] + L-Arginine [cytosol] + H+ [cytosol] + Phosphate [cytosol]
   Genes: k141_20_43 or k141_35_2 or k141_38_8

35. Arsenite transporter via sodium antiport (periplasm)
   Arsenite [cytosol] + Sodium [periplasm] -> Arsenite [periplasm] + Sodium [cytosol]
   Genes: k141_116_428

36. L-aspartate transport via ABC system (periplasm), EC 3.6.3.21
   L-Aspartate [periplasm] + ATP [cytosol] + H2O [cytosol] -> ADP [cytosol] + L-Aspartate [cytosol] + H+ [cytosol] + Phosphate [cytosol]
   Genes: k141_20_135 or k141_29_8 or k141_38_8

37. L-aspartate uptake via facillitated diffusion
   L-Aspartate [periplasm] <-> L-Aspartate [cytosol]
   Genes: k141_70_67

38. Succinate:aspartate antiporter (periplasm)
   L-Aspartate [periplasm] + Succinate [cytosol] <-> L-Aspartate [cytosol] + Succinate [periplasm]
   Genes: k141_32_7

39. Succinate transport via diffusion in (periplasm)
   Succinate [periplasm] <-> Succinate [cytosol]
   Genes: k141_70_67

40. Succinate:fumarate antiporter (periplasm)
   Fumarate [periplasm] + Succinate [cytosol] <-> Fumarate [cytosol] + Succinate [periplasm]
   Genes: k141_32_7

41. Fumarate transport via diffusion in (periplasm)
   Fumarate [periplasm] <-> Fumarate [cytosol]
   Genes: k141_70_67

42. Succintate transport via proton symport (3 H) (periplasm)
   3 H+ [periplasm] + Succinate [periplasm] -> 3 H+ [cytosol] + Succinate [cytosol]
   Genes: k141_32_7

43. Succinate:malate antiporter (periplasm)
   L-Malate [periplasm] + Succinate [cytosol] <-> L-Malate [cytosol] + Succinate [periplasm]
   Genes: k141_32_7

44. Succinate:D-tartrate antiporter (periplasm)
   Succinate [cytosol] + D-tartrate [periplasm] <-> Succinate [periplasm] + D-tartrate [cytosol]
   Genes: k141_32_7

45. D Tartrate facilitated transport periplasm
   D-tartrate [periplasm] <-> D-tartrate [cytosol]
   Genes: k141_43_3

46. L-asparate transport via proton symport (3 H) (periplasm)
   L-Aspartate [periplasm] + 3 H+ [periplasm] -> L-Aspartate [cytosol] + 3 H+ [cytosol]
   Genes: k141_32_7

47. L-aspartate transport in via proton symport (periplasm)
   L-Aspartate [periplasm] + H+ [periplasm] -> L-Aspartate [cytosol] + H+ [cytosol]
   Genes: k141_1_50

48. Bicarbonate transport via ABC system (periplasm)
   ATP [cytosol] + H2O [cytosol] + Bicarbonate [periplasm] -> ADP [cytosol] + H+ [cytosol] + Bicarbonate [cytosol] + Phosphate [cytosol]
   Genes: k141_116_139 and k141_93_32

49. Calcium transport via ABC system (periplasm), EC 3.6.3.8
   ATP [cytosol] + Calcium [periplasm] + H2O [cytosol] -> ADP [cytosol] + Calcium [cytosol] + H+ [cytosol] + Phosphate [cytosol]
   Genes: k141_116_52 or k141_21_26

50. L-Cysteinylglycine (Cys-Gly) transport via ABC system (periplasm)
   ATP [cytosol] + Cys Gly [periplasm] + H2O [cytosol] -> ADP [cytosol] + Cys Gly [cytosol] + H+ [cytosol] + Phosphate [cytosol]
   Genes: k141_116_139

51. Choline transport via ABC system (periplasm)
   ATP [cytosol] + Choline [periplasm] + H2O [cytosol] -> ADP [cytosol] + Choline [cytosol] + H+ [cytosol] + Phosphate [cytosol]
   Genes: k141_67_5 or (k141_67_5 and k141_67_6)

52. Chloramphenicol transport via diffusion  periplasm to cytosol
   Chloramphenicol [periplasm] -> Chloramphenicol [cytosol]

53. CO2 transporter via diffusion (periplasm)
   CO2 [periplasm] <-> CO2 [cytosol]
   Genes: none (spontaneous)

54. L-carnitine transport via ABC system (periplasm)
   ATP [cytosol] + L-Carnitine [periplasm] + H2O [cytosol] -> ADP [cytosol] + L-Carnitine [cytosol] + H+ [cytosol] + Phosphate [cytosol]
   Genes: k141_67_5 or (k141_67_5 and k141_67_6) or (k141_67_5 and k141_67_6 and k141_67_7)

55. Crotonobetaine transport via ABC system (periplasm)
   ATP [cytosol] + Crotonobetaine [periplasm] + H2O [cytosol] -> ADP [cytosol] + Crotonobetaine [cytosol] + H+ [cytosol] + Phosphate [cytosol]
   Genes: (k141_67_5 and k141_67_6) or (k141_67_5 and k141_67_6 and k141_67_7)

56. Cronobetaine outward transport (H+ antiport)
   Crotonobetaine [periplasm] + H+ [periplasm] <-> Crotonobetaine [cytosol] + H+ [cytosol]

57. Copper transport via ABC system (periplasm), EC 3.6.3.4
   ATP [cytosol] + Copper [periplasm] + H2O [cytosol] -> ADP [cytosol] + Copper [cytosol] + H+ [cytosol] + Phosphate [cytosol]
   Genes: k141_1_139 or k141_60_20

58. Cytidine transport in via proton symport (periplasm)
   Cytidine [periplasm] + H+ [periplasm] -> Cytidine [cytosol] + H+ [cytosol]
   Genes: k141_90_55

59. Co transport via diffusion (periplasm to cytosol)
   Carbon monoxide [periplasm] <-> Carbon monoxide [cytosol]
   Genes: none (spontaneous)

60. Deoxyadenosine transport in via proton symport (periplasm)
   Deoxyadenosine [periplasm] + H+ [periplasm] -> Deoxyadenosine [cytosol] + H+ [cytosol]
   Genes: k141_90_55

61. D-alanine transport via ABC peptide transporter
   D-Alanine [periplasm] + ATP [cytosol] + H2O [cytosol] -> ADP [cytosol] + D-Alanine [cytosol] + H+ [cytosol] + Phosphate [cytosol]

62. Deoxycytidine transport in via proton symport (periplasm)
   Deoxycytidine [periplasm] + H+ [periplasm] -> Deoxycytidine [cytosol] + H+ [cytosol]
   Genes: k141_90_55

63. Deoxyguanosine transport in via proton symport (periplasm)
   Deoxyguanosine [periplasm] + H+ [periplasm] -> Deoxyguanosine [cytosol] + H+ [cytosol]
   Genes: k141_90_55

64. Deoxyinosine transport in via proton symport (periplasm)
   Deoxyinosine [periplasm] + H+ [periplasm] -> Deoxyinosine [cytosol] + H+ [cytosol]
   Genes: k141_90_55

65. Deoxy D ribose transport via proton symport periplasm
   Deoxyribose [periplasm] + H+ [periplasm] -> Deoxyribose [cytosol] + H+ [cytosol]
   Genes: k141_40_10

66. Deoxyuridine transport in via proton symport (periplasm)
   Deoxyuridine [periplasm] + H+ [periplasm] -> Deoxyuridine [cytosol] + H+ [cytosol]
   Genes: k141_90_55

67. 1-deoxy-d-xyluose transport
   1-deoxy-D-xylulose [periplasm] + H+ [periplasm] -> 1-deoxy-D-xylulose [cytosol] + H+ [cytosol]

68. D-lactate transport via proton symport (periplasm)
   H+ [periplasm] + D-Lactate [periplasm] -> H+ [cytosol] + D-Lactate [cytosol]
   Genes: k141_20_57

69. Fatty-acid--CoA ligase (pentanoate / valerate transport via vectoral Co-A coupling)
   ATP [cytosol] + CoA [cytosol] + H+ [periplasm] + Pentanoate [periplasm] -> AMP [cytosol] + H+ [cytosol] + Diphosphate [cytosol] + Pentanoyl-CoA [cytosol]
   Genes: k141_83_23 or k141_90_259

70. Formaldehyde transport via diffusion (periplasm)
   Formaldehyde [periplasm] <-> Formaldehyde [cytosol]
   Genes: none (spontaneous)

71. Iron (III) transport via ABC system (GTP) (periplasm)
   Iron (Fe3+) [periplasm] + GTP [cytosol] + H2O [cytosol] -> Iron (Fe3+) [cytosol] + GDP [cytosol] + H+ [cytosol] + Phosphate [cytosol]
   Genes: k141_101_10

72. Enterochelin transport2 via ABC system periplasm
   ATP [cytosol] + Enterochelin [cytosol] + H2O [cytosol] -> ADP [cytosol] + Enterochelin [periplasm] + H+ [cytosol] + Phosphate [cytosol]
   Genes: k141_109_32

73. Fructose transport via PEP:Pyr PTS (f6p generating) (periplasm)
   D-Fructose [periplasm] + Phosphoenolpyruvate [cytosol] -> D-Fructose 6-phosphate [cytosol] + Pyruvate [cytosol]
   Genes: k141_85_42

74. D-fructose transport via PEP:Pyr PTS (periplasm)
   D-Fructose [periplasm] + Phosphoenolpyruvate [cytosol] -> D-Fructose 1-phosphate [cytosol] + Pyruvate [cytosol]
   Genes: k141_85_42

75. L-fucose transport via proton symport (periplasm)
   L-Fucose [periplasm] + H+ [periplasm] -> L-Fucose [cytosol] + H+ [cytosol]
   Genes: k141_74_83

76. Fumarate transport via proton symport (3 H) (periplasm)
   Fumarate [periplasm] + 3 H+ [periplasm] -> Fumarate [cytosol] + 3 H+ [cytosol]
   Genes: k141_32_7

77. Sn-glycerol-3-phosphoglycerol transport via ABC system (periplasm)
   ATP [cytosol] + Glycerophosphoglycerol [periplasm] + H2O [cytosol] -> ADP [cytosol] + Glycerophosphoglycerol [cytosol] + H+ [cytosol] + Phosphate [cytosol]

78. D-galactarte transport via proton symport, reversible (periplasm)
   D-Galactarate [periplasm] + H+ [periplasm] -> D-Galactarate [cytosol] + H+ [cytosol]
   Genes: k141_82_156 or k141_82_68

79. D-galactose transport via ABC system (periplasm), EC 3.6.3.17
   ATP [cytosol] + D-Galactose [periplasm] + H2O [cytosol] -> ADP [cytosol] + D-Galactose [cytosol] + H+ [cytosol] + Phosphate [cytosol]
   Genes: k141_43_27

80. D-galactose transport in via proton symport (periplasm)
   D-Galactose [periplasm] + H+ [periplasm] -> D-Galactose [cytosol] + H+ [cytosol]
   Genes: k141_74_94 or k141_90_119

81. D-glucuronate transport via proton symport, reversible (periplasm)
   D-Glucuronate [periplasm] + H+ [periplasm] -> D-Glucuronate [cytosol] + H+ [cytosol]
   Genes: k141_100_36

82. D-glucose transport via PEP:Pyr PTS (periplasm)
   D-Glucose [periplasm] + Phosphoenolpyruvate [cytosol] -> D-Glucose 6-phosphate [cytosol] + Pyruvate [cytosol]
   Genes: k141_85_42

83. D-glucose transport in via proton symport (periplasm)
   D-Glucose [periplasm] + H+ [periplasm] -> D-Glucose [cytosol] + H+ [cytosol]
   Genes: k141_116_437 or k141_74_94 or k141_90_119

84. L-glutamine transport via ABC system (periplasm), EC 3.6.3.21
   ATP [cytosol] + L-Glutamine [periplasm] + H2O [cytosol] -> ADP [cytosol] + L-Glutamine [cytosol] + H+ [cytosol] + Phosphate [cytosol]
   Genes: k141_74_61

85. 4-aminobutyrate/glutamate antiport (periplasm)
   4-Aminobutanoate [cytosol] + L-Glutamate [periplasm] <-> 4-Aminobutanoate [periplasm] + L-Glutamate [cytosol]
   Genes: k141_21_58

86. L-glutamate transport via ABC system (periplasm), EC 3.6.3.21
   ATP [cytosol] + L-Glutamate [periplasm] + H2O [cytosol] -> ADP [cytosol] + L-Glutamate [cytosol] + H+ [cytosol] + Phosphate [cytosol]
   Genes: k141_20_135 or k141_29_8 or k141_38_8

87. L-glutamate transport via proton symport, reversible (periplasm)
   L-Glutamate [periplasm] + H+ [periplasm] -> L-Glutamate [cytosol] + H+ [cytosol]
   Genes: k141_1_50

88. Glyceraldehyde facilitated diffusion (periplasm)
   D-Glyceraldehyde [periplasm] <-> D-Glyceraldehyde [cytosol]
   Genes: k141_82_166

89. Glycolate transport via proton symport, reversible (periplasm)
   Glycolate [periplasm] + H+ [periplasm] -> Glycolate [cytosol] + H+ [cytosol]
   Genes: k141_20_57

90. Glycerol transport via channel (periplasm)
   Glycerol [cytosol] <-> Glycerol [periplasm]
   Genes: k141_82_166 (can also be spontaneous)

91. Guanosine transport in via proton symport (periplasm)
   Guanosine [periplasm] + H+ [periplasm] -> Guanosine [cytosol] + H+ [cytosol]
   Genes: k141_90_55

92. Guanine transport in via proton symport (periplasm)
   Guanine [periplasm] + H+ [periplasm] -> Guanine [cytosol] + H+ [cytosol]
   Genes: k141_90_209

93. Guanine transport via diffusion (periplasm)
   Guanine [periplasm] <-> Guanine [cytosol]
   Genes: k141_90_209

94. H2O transport via diffusion (periplasm)
   H2O [periplasm] <-> H2O [cytosol]
   Genes: k141_82_166 (can also be spontaneous)

95. Hydrogen transport diffusion (periplasm)
   Hydrogen [periplasm] <-> Hydrogen [cytosol]
   Genes: (k141_82_140 and k141_82_142) (can also be spontaneous)

96. Mercury  Hg2  transport via diffusion  periplasm to cytoplasm
   Mercury charged 2 [periplasm] -> Mercury charged 2 [cytosol]

97. L-histidine transport via ABC system (periplasm), EC 3.6.3.21
   ATP [cytosol] + H2O [cytosol] + L-Histidine [periplasm] -> ADP [cytosol] + H+ [cytosol] + L-Histidine [cytosol] + Phosphate [cytosol]
   Genes: k141_1_33 or k141_38_8

98. L-isoleucine transport via ABC system (periplasm)
   ATP [cytosol] + H2O [cytosol] + L-Isoleucine [periplasm] -> ADP [cytosol] + H+ [cytosol] + L-Isoleucine [cytosol] + Phosphate [cytosol]
   Genes: k141_29_6 or k141_38_8 or (k141_1_33 and k141_29_6) or (k141_29_6 and k141_43_27)

99. Indole transport via proton symport, irreversible (periplasm)
   H+ [periplasm] + Indole [periplasm] -> H+ [cytosol] + Indole [cytosol]
   Genes: k141_109_80 or (k141_109_80 and k141_17_9)

100. Inosine transport in via proton symport (periplasm)
   H+ [periplasm] + Inosine [periplasm] -> H+ [cytosol] + Inosine [cytosol]
   Genes: k141_90_55

101. L-alanyl-D-glutamate transport in via proton symport (periplasm)
   L-alanine-D-glutamate [periplasm] + H+ [periplasm] -> L-alanine-D-glutamate [cytosol] + H+ [cytosol]
   Genes: k141_90_109

102. L-alanyl-L-glutamate transport in via proton symport (periplasm)
   L-alanine-L-glutamate [periplasm] + H+ [periplasm] -> L-alanine-L-glutamate [cytosol] + H+ [cytosol]
   Genes: k141_90_109

103. Lactose transport via proton aniport (periplasm)
   H+ [periplasm] + Lactose [cytosol] -> H+ [cytosol] + Lactose [periplasm]
   Genes: k141_70_28

104. L-leucine transport via ABC system (periplasm)
   ATP [cytosol] + H2O [cytosol] + L-Leucine [periplasm] -> ADP [cytosol] + H+ [cytosol] + L-Leucine [cytosol] + Phosphate [cytosol]
   Genes: k141_1_33 or k141_29_6 or k141_38_8 or (k141_1_33 and k141_29_6) or (k141_29_6 and k141_43_27)

105. L-Lyxose transport via proton symport (periplasm)
   H+ [periplasm] + L-Lyxose [periplasm] -> H+ [cytosol] + L-Lyxose [cytosol]
   Genes: k141_90_270

106. L-lactate reversible transport via proton symport (periplasm)
   H+ [periplasm] + L-Lactate [periplasm] -> H+ [cytosol] + L-Lactate [cytosol]
   Genes: k141_20_57

107. Maltohexaose transport via ABC system (periplasm)
   ATP [cytosol] + H2O [cytosol] + Maltohexaose [periplasm] -> ADP [cytosol] + H+ [cytosol] + Maltohexaose [cytosol] + Phosphate [cytosol]
   Genes: k141_20_30 or k141_81_15

108. Maltose transport via ABC system (periplasm), EC 3.6.3.19
   ATP [cytosol] + H2O [cytosol] + Maltose [periplasm] -> ADP [cytosol] + H+ [cytosol] + Maltose [cytosol] + Phosphate [cytosol]
   Genes: k141_20_30 or k141_81_15

109. Maltose transport via PEP:Pyr PTS (periplasm)
   Maltose [periplasm] + Phosphoenolpyruvate [cytosol] -> Maltose 6'-phosphate [cytosol] + Pyruvate [cytosol]
   Genes: k141_85_42

110. Malate transport via proton symport (3 H) (periplasm)
   3 H+ [periplasm] + L-Malate [periplasm] -> 3 H+ [cytosol] + L-Malate [cytosol]
   Genes: k141_32_7

111. D-mannose transport via PEP:Pyr PTS (periplasm)
   D-Mannose [periplasm] + Phosphoenolpyruvate [cytosol] -> D-Mannose 6-phosphate [cytosol] + Pyruvate [cytosol]
   Genes: k141_85_42

112. Methanol reversible transport via diffusion (periplasm)
   Methanol [periplasm] <-> Methanol [cytosol]
   Genes: none (spontaneous)

113. L-methionine transport via ABC system (periplasm)
   ATP [cytosol] + H2O [cytosol] + L-Methionine [periplasm] -> ADP [cytosol] + H+ [cytosol] + L-Methionine [cytosol] + Phosphate [cytosol]
   Genes: k141_38_8 or k141_87_114 or (k141_6_4 and k141_87_114) or (k141_6_5 and k141_87_114)

114. Magnesium transport in via proton symport (periplasm)
   H+ [periplasm] + Magnesium [periplasm] -> H+ [cytosol] + Magnesium [cytosol]
   Genes: k141_10_13

115. Passive diffusion
   M-Xylene [periplasm] <-> M-Xylene [cytosol]

116. Nitrogen exchange, diffusion (periplasm)
   Nitrogen [periplasm] <-> Nitrogen [cytosol]

117. Ammonia transport out via proton antiport
   H+ [periplasm] + Ammonium [cytosol] -> H+ [cytosol] + Ammonium [periplasm]
   Genes: k141_87_123

118. Nitrate transport via ABC system (periplasm), EC 3.6.3.26
   ATP [cytosol] + H2O [cytosol] + Nitrate [periplasm] -> ADP [cytosol] + H+ [cytosol] + Nitrate [cytosol] + Phosphate [cytosol]
   Genes: k141_116_139

119. Nitrate transport in via proton symport (periplasm)
   H+ [periplasm] + Nitrate [periplasm] -> H+ [cytosol] + Nitrate [cytosol]
   Genes: k141_100_36

120. Ornithine transport via ABC system (periplasm), EC 3.6.3.21
   ATP [cytosol] + H2O [cytosol] + Ornithine [periplasm] -> ADP [cytosol] + H+ [cytosol] + Ornithine [cytosol] + Phosphate [cytosol]
   Genes: k141_109_11

121. Phosphatidate transport via ABC system (n-C12:0, periplasm)
   ATP [cytosol] + H2O [cytosol] + 1,2-didodecanoyl-sn-glycerol 3-phosphate [cytosol] -> ADP [cytosol] + H+ [cytosol] + 1,2-didodecanoyl-sn-glycerol 3-phosphate [periplasm] + Phosphate [cytosol]
   Genes: k141_109_32

122. Phosphatidate transport via ABC system (n-C14:0, periplasm)
   ATP [cytosol] + H2O [cytosol] + 1,2-ditetradecanoyl-sn-glycerol 3-phosphate [cytosol] -> ADP [cytosol] + H+ [cytosol] + 1,2-ditetradecanoyl-sn-glycerol 3-phosphate [periplasm] + Phosphate [cytosol]
   Genes: k141_109_32